Microbial metabolism in diverse environments - Caulobacter sp. NIBR1757 (part 1 of 2)
KEGG pathway caub01120
Organism: Caulobacter sp. NIBR1757 (Prokaryotes > Bacteria > Alphaproteobacteria > Caulobacter)
The steps and any description are KEGG's general ones. This genome's genes are matched to them by orthology.
Only part of this genome's gene assignments is listed here.
Class: Pathway map

Pentose phosphate pathway, non-oxidative phase, fructose-6P => ribose-5P (module M00007, complete in this genome):
Step 1: D-Fructose 6-phosphate + D-Glyceraldehyde 3-phosphate <=> D-Erythrose 4-phosphate + D-Xylulose 5-phosphate (R01067, EC 2.2.1.1). Catalysed by transketolase: tktA (AMEJIAPC_00913).
Step 2: D-Erythrose 4-phosphate + D-Fructose 6-phosphate <=> Sedoheptulose 7-phosphate + D-Glyceraldehyde 3-phosphate. Sedoheptulose 7-phosphate + D-Glyceraldehyde 3-phosphate <=> D-Erythrose 4-phosphate + D-Fructose 6-phosphate (R08575, EC 2.2.1.2). Catalysed by transaldolase: tal (AMEJIAPC_04040).
Step 3: Sedoheptulose 7-phosphate + D-Glyceraldehyde 3-phosphate <=> D-Ribose 5-phosphate + D-Xylulose 5-phosphate (R01641, EC 2.2.1.1). Catalysed by transketolase: tktA.
Step 4: D-Xylulose 5-phosphate <=> D-Ribulose 5-phosphate. D-Ribulose 5-phosphate <=> D-Xylulose 5-phosphate (R01529, EC 5.1.3.1). Catalysed by ribulose-phosphate 3-epimerase: rpe (AMEJIAPC_03934).
Step 5: D-Ribulose 5-phosphate <=> D-Ribose 5-phosphate. D-Ribose 5-phosphate <=> D-Ribulose 5-phosphate (R01056, EC 5.3.1.6). Catalysed by ribose 5-phosphate isomerase A: rpiA (AMEJIAPC_02650); ribose 5-phosphate isomerase B: ywlF (AMEJIAPC_01328).

Entner-Doudoroff pathway, glucose-6P => glyceraldehyde-3P + pyruvate (module M00008, complete in this genome):
Step 1: beta-D-Glucose 6-phosphate <=> D-Glucono-1,5-lactone 6-phosphate. beta-D-Glucose 6-phosphate + NADP+ <=> D-Glucono-1,5-lactone 6-phosphate + NADPH + H+ (R02736, EC 1.1.1.363, 1.1.1.49). Catalysed by glucose-6-phosphate 1-dehydrogenase: zwf (AMEJIAPC_01049).
Step 2: D-Glucono-1,5-lactone 6-phosphate <=> 6-Phospho-D-gluconate. D-Glucono-1,5-lactone 6-phosphate + H2O <=> 6-Phospho-D-gluconate (R02035, EC 3.1.1.31). Catalysed by 6-phosphogluconolactonase: pgl (AMEJIAPC_01050).
Step 3: 6-Phospho-D-gluconate <=> 2-Dehydro-3-deoxy-6-phospho-D-gluconate. 6-Phospho-D-gluconate <=> 2-Dehydro-3-deoxy-6-phospho-D-gluconate + H2O (R02036, EC 4.2.1.12). Catalysed by phosphogluconate dehydratase: edd (AMEJIAPC_01051).
Step 4: 2-Dehydro-3-deoxy-6-phospho-D-gluconate <=> D-Glyceraldehyde 3-phosphate + Pyruvate (R05605, EC 4.1.2.14). Catalysed by 2-dehydro-3-deoxyphosphogluconate aldolase / (4S)-4-hydroxy-2-oxoglutarate aldolase: eda (AMEJIAPC_02614).

CAM (Crassulacean acid metabolism), dark (module M00168, complete in this genome):
Step 1: Phosphoenolpyruvate + CO2 <=> Oxaloacetate. Orthophosphate + Oxaloacetate <=> H2O + Phosphoenolpyruvate + CO2 (R00345, EC 4.1.1.31). Catalysed by phosphoenolpyruvate carboxylase: ppc (AMEJIAPC_02617).
Step 2: Oxaloacetate <=> (S)-Malate. (S)-Malate + NAD+ <=> Oxaloacetate + NADH + H+ (R00342, EC 1.1.1.37). Catalysed by malate dehydrogenase: mdh (AMEJIAPC_00222).

CAM (Crassulacean acid metabolism), light (module M00169, complete in this genome):
Step 1: (S)-Malate <=> Pyruvate + CO2. (S)-Malate + NADP+ <=> Pyruvate + CO2 + NADPH + H+ (R00216, EC 1.1.1.40). Catalysed by malate dehydrogenase (oxaloacetate-decarboxylating)(NADP+): tme (AMEJIAPC_00345).
Step 2: Pyruvate <=> Phosphoenolpyruvate. ATP + Pyruvate + Orthophosphate <=> AMP + Phosphoenolpyruvate + Diphosphate (R00206, EC 2.7.9.1). Catalysed by pyruvate, orthophosphate dikinase: ppdK (AMEJIAPC_03030).

Ethylmalonyl pathway (module M00373, partly present):
Step 1: Acetyl-CoA <=> Acetoacetyl-CoA. 2 Acetyl-CoA <=> CoA + Acetoacetyl-CoA (R00238, EC 2.3.1.16, 2.3.1.9). Catalysed by acetyl-CoA C-acetyltransferase: phaA_1 (AMEJIAPC_01170), fadA_4 (AMEJIAPC_03786); acetyl-CoA acyltransferase: fadA_1 (AMEJIAPC_00153), fadA5 (AMEJIAPC_01272), fadA_2 (AMEJIAPC_02689), fadA_3 (AMEJIAPC_03661).
Step 2: Acetoacetyl-CoA <=> (R)-3-Hydroxybutanoyl-CoA. Reaction R01977.
Step 3: (R)-3-Hydroxybutanoyl-CoA <=> Crotonoyl-CoA. (R)-3-Hydroxybutanoyl-CoA <=> Crotonoyl-CoA + H2O (R03027, EC 4.2.1.55). Catalysed by 3-hydroxybutyryl-CoA dehydratase: phaJ (AMEJIAPC_00867).
Step 4: Crotonoyl-CoA <=> (2S)-Ethylmalonyl-CoA. (2S)-Ethylmalonyl-CoA + NADP+ <=> Crotonoyl-CoA + CO2 + NADPH + H+ (R09291, EC 1.3.1.85). Catalysed by crotonyl-CoA carboxylase/reductase: ccr (AMEJIAPC_03971).
Step 5: (2S)-Ethylmalonyl-CoA <=> (2R)-Ethylmalonyl-CoA (R09979, EC 5.1.99.1). Catalysed by methylmalonyl-CoA/ethylmalonyl-CoA epimerase: epi (AMEJIAPC_01659).
Step 6: (2R)-Ethylmalonyl-CoA <=> (2S)-Methylsuccinyl-CoA (R09292, EC 5.4.99.63). Catalysed by ethylmalonyl-CoA mutase: ecm (AMEJIAPC_03968).
Step 7: (2S)-Methylsuccinyl-CoA <=> 2-Methylfumaryl-CoA. (2S)-Methylsuccinyl-CoA + Electron-transferring flavoprotein <=> 2-Methylfumaryl-CoA + Reduced electron-transferring flavoprotein (R09293, EC 1.3.8.12). Catalysed by (2S)-methylsuccinyl-CoA dehydrogenase: mcd (AMEJIAPC_00877).
Step 8: 2-Methylfumaryl-CoA <=> L-erythro-3-Methylmalyl-CoA. L-erythro-3-Methylmalyl-CoA <=> 2-Methylfumaryl-CoA + H2O (R05076, EC 4.2.1.148). Catalysed by 2-methylfumaryl-CoA hydratase: mch (AMEJIAPC_00221).
Step 9: L-erythro-3-Methylmalyl-CoA <=> Propanoyl-CoA + Glyoxylate. Propanoyl-CoA + Glyoxylate <=> L-erythro-3-Methylmalyl-CoA (R00934, EC 4.1.3.24). Catalysed by malyl-CoA/(S)-citramalyl-CoA lyase: mcl (AMEJIAPC_03357).
Step 10: Glyoxylate <=> L-Malyl-CoA. L-Malyl-CoA <=> Acetyl-CoA + Glyoxylate (R00473, EC 4.1.3.24). Catalysed by malyl-CoA/(S)-citramalyl-CoA lyase: mcl.
Step 11: L-Malyl-CoA <=> (S)-Malate. Reaction R10612.
Step 12: From the product of step 9: Propanoyl-CoA <=> (S)-Methylmalonyl-CoA. ATP + Propanoyl-CoA + HCO3- <=> ADP + Orthophosphate + (S)-Methylmalonyl-CoA (R01859, EC 6.4.1.3). Catalysed by propionyl-CoA carboxylase alpha subunit: accA1_1 (AMEJIAPC_02213); propionyl-CoA carboxylase beta subunit: pccB (AMEJIAPC_02204).
Step 13: (S)-Methylmalonyl-CoA <=> (R)-Methylmalonyl-CoA. (R)-Methylmalonyl-CoA <=> (S)-Methylmalonyl-CoA (R02765, EC 5.1.99.1). Catalysed by methylmalonyl-CoA/ethylmalonyl-CoA epimerase: epi.
Step 14: (R)-Methylmalonyl-CoA <=> Succinyl-CoA (R00833, EC 5.4.99.2). Catalysed by methylmalonyl-CoA mutase: mutA (AMEJIAPC_02411), mutB (AMEJIAPC_02412).

Reductive pentose phosphate cycle (Calvin cycle) (module M00165, partly present):
Step 1: CO2 + D-Ribulose 1,5-bisphosphate <=> 3-Phospho-D-glycerate. Reaction R00024.
Step 2: 3-Phospho-D-glycerate <=> 3-Phospho-D-glyceroyl phosphate. ATP + 3-Phospho-D-glycerate <=> ADP + 3-Phospho-D-glyceroyl phosphate (R01512, EC 2.7.2.3). Catalysed by phosphoglycerate kinase: pgk (AMEJIAPC_00908).
Step 3: 3-Phospho-D-glyceroyl phosphate <=> D-Glyceraldehyde 3-phosphate. D-Glyceraldehyde 3-phosphate + Orthophosphate + NAD+ <=> 3-Phospho-D-glyceroyl phosphate + NADH + H+ (R01061, EC 1.2.1.12). Catalysed by glyceraldehyde 3-phosphate dehydrogenase (phosphorylating): gap (AMEJIAPC_00910).
Step 4: D-Glyceraldehyde 3-phosphate <=> Glycerone phosphate (R01015, EC 5.3.1.1). Catalysed by triosephosphate isomerase (TIM): tpiA (AMEJIAPC_02324).
Step 5: D-Glyceraldehyde 3-phosphate + Glycerone phosphate <=> D-Fructose 1,6-bisphosphate. D-Fructose 1,6-bisphosphate <=> Glycerone phosphate + D-Glyceraldehyde 3-phosphate (R01068, EC 4.1.2.13). Catalysed by fructose-bisphosphate aldolase, class II: fda (AMEJIAPC_00904).
Step 6: D-Fructose 1,6-bisphosphate <=> D-Fructose 6-phosphate. D-Fructose 1,6-bisphosphate + H2O <=> D-Fructose 6-phosphate + Orthophosphate (R00762, EC 3.1.3.11). Catalysed by fructose-1,6-bisphosphatase I: fbp (AMEJIAPC_03012); fructose-1,6-bisphosphatase II / sedoheptulose-1,7-bisphosphatase: glpX (AMEJIAPC_01771).
Step 7: D-Fructose 6-phosphate + D-Glyceraldehyde 3-phosphate <=> D-Erythrose 4-phosphate + D-Xylulose 5-phosphate. Reaction R01067 (tktA), as in step 1 of module M00007.
Step 8: D-Erythrose 4-phosphate + Glycerone phosphate <=> Sedoheptulose 1,7-bisphosphate. Sedoheptulose 1,7-bisphosphate <=> Glycerone phosphate + D-Erythrose 4-phosphate (R01829, EC 4.1.2.13). Catalysed by fructose-bisphosphate aldolase, class II: fda.
Step 9: From the product of step 7: D-Erythrose 4-phosphate + D-Fructose 6-phosphate <=> Sedoheptulose 7-phosphate + D-Glyceraldehyde 3-phosphate. Reaction R08575 (tal), as in step 2 of module M00007.
Step 10: From the product of step 8: Sedoheptulose 1,7-bisphosphate <=> Sedoheptulose 7-phosphate. Sedoheptulose 1,7-bisphosphate + H2O <=> Sedoheptulose 7-phosphate + Orthophosphate (R01845, EC 3.1.3.11, 3.1.3.37). Catalysed by fructose-1,6-bisphosphatase II / sedoheptulose-1,7-bisphosphatase: glpX.
Step 11: Sedoheptulose 7-phosphate + D-Glyceraldehyde 3-phosphate <=> D-Ribose 5-phosphate + D-Xylulose 5-phosphate. Reaction R01641 (tktA), as in step 3 of module M00007.
Step 12: D-Ribose 5-phosphate <=> D-Ribulose 5-phosphate. Reaction R01056 (rpiA, ywlF), as in step 5 of module M00007.
Step 13: From the product of step 11: D-Xylulose 5-phosphate <=> D-Ribulose 5-phosphate. Reaction R01529 (rpe), as in step 4 of module M00007.
Step 14: D-Ribulose 5-phosphate <=> D-Ribulose 1,5-bisphosphate. Reaction R01523.

Reductive citrate cycle (Arnon-Buchanan cycle) (module M00173, partly present):
Step 1: Acetyl-CoA <=> Pyruvate. 2 Reduced ferredoxin + Acetyl-CoA + CO2 + 2 H+ <=> 2 Oxidized ferredoxin + Pyruvate + CoA (R01196, EC 1.2.7.11). Catalysed by 2-oxoglutarate/2-oxoacid ferredoxin oxidoreductase subunit alpha: korA (AMEJIAPC_00993).
Step 2: Pyruvate <=> Phosphoenolpyruvate. Reaction R00206 (ppdK), as in step 2 of module M00169.
Step 3: Phosphoenolpyruvate <=> Oxaloacetate. Reaction R00345 (ppc), as in step 1 of module M00168.
Step 4: Oxaloacetate <=> (S)-Malate. Reaction R00342 (mdh), as in step 2 of module M00168.
Step 5: (S)-Malate <=> Fumarate. (S)-Malate <=> Fumarate + H2O (R01082, EC 4.2.1.2). Catalysed by fumarate hydratase, class II: fumC (AMEJIAPC_01304).
Step 6: Fumarate <=> Succinate. Quinone + Succinate <=> Hydroquinone + Fumarate (R02164, EC 1.3.5.1). Catalysed by succinate dehydrogenase flavoprotein subunit: sdhA (AMEJIAPC_04119); succinate dehydrogenase iron-sulfur subunit: sdhB (AMEJIAPC_04120); succinate dehydrogenase membrane anchor subunit: AMEJIAPC_04118.
Step 7: Succinate <=> Succinyl-CoA. ATP + Succinate + CoA <=> ADP + Orthophosphate + Succinyl-CoA (R00405, EC 6.2.1.5). Catalysed by succinyl-CoA synthetase alpha subunit: sucD (AMEJIAPC_03998); succinyl-CoA synthetase beta subunit: sucC (AMEJIAPC_03997).
Step 8: Succinyl-CoA <=> 2-Oxoglutarate. 2 Reduced ferredoxin + Succinyl-CoA + CO2 + 2 H+ <=> 2 Oxidized ferredoxin + 2-Oxoglutarate + CoA (R01197, EC 1.2.7.11, 1.2.7.3). Catalysed by 2-oxoglutarate/2-oxoacid ferredoxin oxidoreductase subunit alpha: korA.
Step 9: 2-Oxoglutarate <=> Isocitrate. Isocitrate + NADP+ <=> 2-Oxoglutarate + CO2 + NADPH + H+ (R00267, EC 1.1.1.42). Catalysed by isocitrate dehydrogenase: icd (AMEJIAPC_01852).
Step 10: Isocitrate <=> cis-Aconitate. Isocitrate <=> cis-Aconitate + H2O (R01900, EC 4.2.1.3). Catalysed by aconitate hydratase A / 2-methylisocitrate dehydratase: acnA (AMEJIAPC_00296).
Step 11: cis-Aconitate <=> Citrate. Citrate <=> cis-Aconitate + H2O (R01325, EC 4.2.1.3). Catalysed by aconitate hydratase A / 2-methylisocitrate dehydratase: acnA.
Step 12: Citrate <=> (3S)-Citryl-CoA. Reaction R01322.
Step 13: (3S)-Citryl-CoA <=> Oxaloacetate + Acetyl-CoA. Reaction R00354.

Pentose phosphate pathway (Pentose phosphate cycle) (module M00004, partly present):
Step 1: beta-D-Glucose 6-phosphate <=> D-Glucono-1,5-lactone 6-phosphate. Reaction R02736 (zwf), as in step 1 of module M00008. Alternatively: beta-D-Glucose 6-phosphate + NAD+ <=> D-Glucono-1,5-lactone 6-phosphate + NADH + H+ (R10907, EC 1.1.1.363). Catalysed by glucose-6-phosphate 1-dehydrogenase: zwf.
Step 2: D-Glucono-1,5-lactone 6-phosphate <=> 6-Phospho-D-gluconate. Reaction R02035 (pgl), as in step 2 of module M00008.
Step 3: 6-Phospho-D-gluconate <=> D-Ribulose 5-phosphate. Reaction R01528 or R10221.
Step 4: D-Ribulose 5-phosphate <=> D-Xylulose 5-phosphate. Reaction R01529 (rpe), as in step 4 of module M00007.
Step 5: From the product of step 3: D-Ribulose 5-phosphate <=> D-Ribose 5-phosphate. Reaction R01056 (rpiA, ywlF), as in step 5 of module M00007.
Step 6: D-Ribose 5-phosphate + D-Xylulose 5-phosphate <=> Sedoheptulose 7-phosphate + D-Glyceraldehyde 3-phosphate. Reaction R01641 (tktA), as in step 3 of module M00007.
Step 7: Sedoheptulose 7-phosphate + D-Glyceraldehyde 3-phosphate <=> D-Erythrose 4-phosphate + D-Fructose 6-phosphate. Reaction R08575 (tal), as in step 2 of module M00007.
Step 8: D-Erythrose 4-phosphate + D-Xylulose 5-phosphate <=> D-Fructose 6-phosphate + D-Glyceraldehyde 3-phosphate. Reaction R01067 (tktA), as in step 1 of module M00007.
Step 9: D-Fructose 6-phosphate <=> alpha-D-Glucose 6-phosphate. alpha-D-Glucose 6-phosphate <=> D-Fructose 6-phosphate (R13199, EC 5.3.1.9). Catalysed by glucose-6-phosphate isomerase: pgi (AMEJIAPC_00717).
Step 10: alpha-D-Glucose 6-phosphate <=> beta-D-Glucose 6-phosphate (R02739, EC 5.3.1.9). Catalysed by glucose-6-phosphate isomerase: pgi.

Formaldehyde assimilation, serine pathway (module M00346, partly present):
Step 1: Glycine <=> L-Serine. 5,10-Methylenetetrahydrofolate + Glycine + H2O <=> Tetrahydrofolate + L-Serine (R00945, EC 2.1.2.1). Catalysed by glycine hydroxymethyltransferase: glyA2 (AMEJIAPC_01818).
Step 2: L-Serine <=> Hydroxypyruvate. Reaction R00588.
Step 3: Hydroxypyruvate <=> D-Glycerate. Reaction R01388.
Step 4: D-Glycerate <=> 2-Phospho-D-glycerate. Reaction R08572.
Step 5: 2-Phospho-D-glycerate <=> Phosphoenolpyruvate. 2-Phospho-D-glycerate <=> Phosphoenolpyruvate + H2O (R00658, EC 4.2.1.11). Catalysed by enolase 1/2/3: eno (AMEJIAPC_02312).
Step 6: Phosphoenolpyruvate <=> Oxaloacetate. Reaction R00345 (ppc), as in step 1 of module M00168.
Step 7: Oxaloacetate <=> (S)-Malate. Reaction R00342 (mdh), as in step 2 of module M00168.
Step 8: (S)-Malate <=> L-Malyl-CoA. Reaction R01256.
Step 9: L-Malyl-CoA <=> Glyoxylate. Reaction R00473 (mcl), as in step 10 of module M00373.
Step 10: Glyoxylate <=> Glycine. Reaction R00588.

Assimilatory sulfate reduction, sulfate => H2S (module M00176, partly present):
Step 1: Sulfate <=> Adenylyl sulfate. ATP + Sulfate <=> Diphosphate + Adenylyl sulfate (R00529, EC 2.7.7.4). Catalysed by bifunctional enzyme CysN/CysC: cysNC (AMEJIAPC_04065); sulfate adenylyltransferase subunit 2: cysD (AMEJIAPC_04064).
Step 2: Adenylyl sulfate <=> 3'-Phosphoadenylyl sulfate. ATP + Adenylyl sulfate <=> ADP + 3'-Phosphoadenylyl sulfate (R00509, EC 2.7.1.25). Catalysed by bifunctional enzyme CysN/CysC: cysNC.
Step 3: 3'-Phosphoadenylyl sulfate <=> Sulfite. Thioredoxin + 3'-Phosphoadenylyl sulfate <=> Thioredoxin disulfide + Sulfite + Adenosine 3',5'-bisphosphate (R02021, EC 1.8.4.8). Catalysed by phosphoadenosine phosphosulfate reductase: cysH (AMEJIAPC_02935).
Step 4: Sulfite <=> Hydrogen sulfide. Hydrogen sulfide + 3 NADP+ + 3 H2O <=> Sulfite + 3 NADPH + 3 H+ (R00858, EC 1.8.1.2). Catalysed by sulfite reductase (NADPH) hemoprotein beta-component: sir (AMEJIAPC_02937).

Dimethylsulfoniopropionate (DMSP) degradation, demethylation pathway, DMSP => methanethiol (module M00990, partly present):
Step 1: S,S-Dimethyl-beta-propiothetin <=> 3-(Methylthio)propanoate. Reaction R10333.
Step 2: 3-(Methylthio)propanoate <=> 3-(Methylthio)propanoyl-CoA. ATP + 3-(Methylthio)propanoate + CoA <=> AMP + Diphosphate + 3-(Methylthio)propanoyl-CoA (R10820, EC 6.2.1.44). Catalysed by 3-(methylthio)propionyl---CoA ligase: dmdB_1 (AMEJIAPC_02598), dmdB_2 (AMEJIAPC_03638).
Step 3: 3-(Methylthio)propanoyl-CoA <=> 3-(Methylthio)acryloyl-CoA. 3-(Methylthio)propanoyl-CoA + Acceptor <=> 3-(Methylthio)acryloyl-CoA + Reduced acceptor (R11130, EC 1.3.99.41). Catalysed by 3-(methylsulfanyl)propanoyl-CoA dehydrogenase: dmdC_1 (AMEJIAPC_00833), dmdC_2 (AMEJIAPC_04227).
Step 4: 3-(Methylthio)acryloyl-CoA <=> Methanethiol + Acetaldehyde. Reaction R10936.

Further reactions:
  Acetyl-CoA <=> Malonyl-CoA. ATP + Acetyl-CoA + HCO3- <=> ADP + Orthophosphate + Malonyl-CoA (R00742, EC 6.4.1.2). Catalysed by acetyl-CoA carboxylase, biotin carboxylase subunit: accC (AMEJIAPC_02132); acetyl-CoA carboxylase carboxyl transferase subunit beta: accD (AMEJIAPC_00246); acetyl-CoA carboxylase biotin carboxyl carrier protein: accB (AMEJIAPC_02133).
  (3S)-Citramalyl-CoA <=> Acetyl-CoA + Pyruvate (R00237, EC 4.1.3.25). Catalysed by malyl-CoA/(S)-citramalyl-CoA lyase: mcl.
  (S)-3-Hydroxybutanoyl-CoA <=> Acetoacetyl-CoA. (S)-3-Hydroxybutanoyl-CoA + NAD+ <=> Acetoacetyl-CoA + NADH + H+ (R01975, EC 1.1.1.35). Catalysed by 3-hydroxyacyl-CoA dehydrogenase: fadJ (AMEJIAPC_00971).
  2-Hydroxy-2,4-pentadienoate <=> 4-Hydroxy-2-oxopentanoate. 2-Hydroxy-2,4-pentadienoate + H2O <=> 4-Hydroxy-2-oxopentanoate (R02601, EC 4.2.1.80). Catalysed by 2-keto-4-pentenoate hydratase: mhpD (AMEJIAPC_01992).
  Oxaloacetate + Acetyl-CoA <=> Citrate. Citrate + CoA <=> Acetyl-CoA + H2O + Oxaloacetate (R00351, EC 2.3.3.1). Catalysed by citrate synthase: gltA (AMEJIAPC_01691), AMEJIAPC_04139.
  Isocitrate <=> Oxalosuccinate. Isocitrate + NADP+ <=> Oxalosuccinate + NADPH + H+ (R01899, EC 1.1.1.42). Catalysed by isocitrate dehydrogenase: icd.
  Oxalosuccinate <=> 2-Oxoglutarate. Oxalosuccinate <=> 2-Oxoglutarate + CO2 (R00268, EC 1.1.1.42). Catalysed by isocitrate dehydrogenase: icd.
  2-Oxoglutarate <=> L-Glutamate. L-Glutamate + NADP+ + H2O <=> 2-Oxoglutarate + Ammonia + NADPH + H+ (R00248, EC 1.4.1.13). Catalysed by glutamate synthase (NADPH) large chain: gltB (AMEJIAPC_04141); glutamate synthase (NADPH) small chain: gltD (AMEJIAPC_04142).
  trans-Cinnamate <=> cis-3-(3-Carboxyethenyl)-3,5-cyclohexadiene-1,2-diol. trans-Cinnamate + Oxygen + NADH + H+ <=> cis-3-(3-Carboxyethenyl)-3,5-cyclohexadiene-1,2-diol + NAD+ (R06783, EC 1.14.12.19). Catalysed by 3-phenylpropionate/trans-cinnamate dioxygenase ferredoxin reductase component: thcD (AMEJIAPC_04123).
  trans-3-Hydroxycinnamate <=> trans-2,3-Dihydroxycinnamate. trans-3-Hydroxycinnamate + Oxygen + NADH + H+ <=> trans-2,3-Dihydroxycinnamate + H2O + NAD+ (R06787, EC 1.14.13.127). Catalysed by 3-(3-hydroxy-phenyl)propionate hydroxylase: tsdB (AMEJIAPC_03615).
  4-Methylbenzyl alcohol <=> p-Tolualdehyde. 4-Methylbenzyl alcohol + NAD+ <=> p-Tolualdehyde + NADH + H+ (R05282, EC 1.1.1.90). Catalysed by aryl-alcohol dehydrogenase: xylB (AMEJIAPC_04185).
  2-Methylbenzyl alcohol <=> 2-Methylbenzaldehyde. 2-Methylbenzyl alcohol + NAD+ <=> 2-Methylbenzaldehyde + NADH + H+ (R05348, EC 1.1.1.90). Catalysed by aryl-alcohol dehydrogenase: xylB.
  3-Methylbenzyl alcohol <=> 3-Methylbenzaldehyde. 3-Methylbenzyl alcohol + NAD+ <=> 3-Methylbenzaldehyde + NADH + H+ (R05347, EC 1.1.1.90). Catalysed by aryl-alcohol dehydrogenase: xylB.
  2-(1,2-Epoxy-1,2-dihydrophenyl)acetyl-CoA <=> 2-Oxepin-2(3H)-ylideneacetyl-CoA (R09837, EC 5.3.3.18). Catalysed by 2-(1,2-epoxy-1,2-dihydrophenyl)acetyl-CoA isomerase: paaG_1 (AMEJIAPC_02466).
  3-Oxo-5,6-dehydrosuberyl-CoA <=> 5-Carboxy-2-pentenoyl-CoA. 3-Oxo-5,6-dehydrosuberyl-CoA + CoA <=> 5-Carboxy-2-pentenoyl-CoA + Acetyl-CoA (R09839, EC 2.3.1.223). Catalysed by 2-(1,2-epoxy-1,2-dihydrophenyl)acetyl-CoA isomerase: paaG_1.
  (3S)-3-Hydroxyadipyl-CoA <=> 3-Oxoadipyl-CoA. (3S)-3-Hydroxyadipyl-CoA + NAD+ <=> 3-Oxoadipyl-CoA + NADH + H+ (R06941, EC 1.1.1.157). Catalysed by 3-hydroxybutyryl-CoA dehydrogenase: hbd (AMEJIAPC_00177), mmgB (AMEJIAPC_00655).
  3-Oxoadipyl-CoA <=> Succinyl-CoA. Succinyl-CoA + Acetyl-CoA <=> CoA + 3-Oxoadipyl-CoA (R00829, EC 2.3.1.16). Catalysed by acetyl-CoA acyltransferase: fadA_1, fadA5, fadA_2, fadA_3.
  Acetate <=> Acetyl-CoA. ATP + Acetate + CoA <=> AMP + Diphosphate + Acetyl-CoA (R00235, EC 6.2.1.1). Catalysed by acetyl-CoA synthetase: acsA_1 (AMEJIAPC_00137).
  10-Formyltetrahydrofolate <=> 5,10-Methenyltetrahydrofolate. 5,10-Methenyltetrahydrofolate + H2O <=> 10-Formyltetrahydrofolate + H+ (R01655, EC 3.5.4.9). Catalysed by methylenetetrahydrofolate dehydrogenase (NADP+) / methenyltetrahydrofolate cyclohydrolase: folD (AMEJIAPC_02669).
  5,10-Methenyltetrahydrofolate <=> 5,10-Methylenetetrahydrofolate. 5,10-Methylenetetrahydrofolate + NADP+ <=> 5,10-Methenyltetrahydrofolate + NADPH (R01220, EC 1.5.1.5). Catalysed by methylenetetrahydrofolate dehydrogenase (NADP+) / methenyltetrahydrofolate cyclohydrolase: folD.
  5,10-Methylenetetrahydrofolate <=> 5-Methyltetrahydrofolate. 5-Methyltetrahydrofolate + NAD+ <=> 5,10-Methylenetetrahydrofolate + NADH + H+ (R07168, EC 1.5.1.54). Catalysed by methylenetetrahydrofolate reductase (NADH): metF (AMEJIAPC_01611).
  (2R)-3-Sulfolactate <=> 3-Sulfopyruvate. (2R)-3-Sulfolactate + NAD+ <=> 3-Sulfopyruvate + NADH + H+ (R07136, EC 1.1.1.37). Catalysed by malate dehydrogenase: mdh.
  L-Aspartate <=> 4-Phospho-L-aspartate. ATP + L-Aspartate <=> ADP + 4-Phospho-L-aspartate (R00480, EC 2.7.2.4). Catalysed by aspartate kinase: lysC (AMEJIAPC_03449).
  4-Phospho-L-aspartate <=> L-Aspartate 4-semialdehyde. L-Aspartate 4-semialdehyde + Orthophosphate + NADP+ <=> 4-Phospho-L-aspartate + NADPH + H+ (R02291, EC 1.2.1.11). Catalysed by aspartate-semialdehyde dehydrogenase: asd2 (AMEJIAPC_01366).
  2-Dehydro-3-deoxy-D-gluconate <=> 2-Dehydro-3-deoxy-6-phospho-D-gluconate. ATP + 2-Dehydro-3-deoxy-D-gluconate <=> ADP + 2-Dehydro-3-deoxy-6-phospho-D-gluconate (R01541, EC 2.7.1.45). Catalysed by 2-dehydro-3-deoxygluconokinase: iolC_1 (AMEJIAPC_02613).
  3-Oxopropanoate <=> Acetyl-CoA. 3-Oxopropanoate + CoA + NAD+ <=> Acetyl-CoA + CO2 + NADH + H+ (R00705, EC 1.2.1.18, 1.2.1.27). Catalysed by malonate-semialdehyde dehydrogenase (acetylating) / methylmalonate-semialdehyde dehydrogenase: bauC (AMEJIAPC_00216).
  3-Oxopropanoate <=> Acetyl-CoA. 3-Oxopropanoate + CoA + NADP+ <=> Acetyl-CoA + CO2 + NADPH + H+ (R00706, EC 1.2.1.18). Catalysed by malonate-semialdehyde dehydrogenase (acetylating) / methylmalonate-semialdehyde dehydrogenase: bauC.
  Benzyl alcohol <=> Benzaldehyde. Benzyl alcohol + NAD+ <=> Benzaldehyde + NADH + H+ (R01763, EC 1.1.1.90). Catalysed by aryl-alcohol dehydrogenase: xylB.
  (Z)-But-2-ene-1,2,3-tricarboxylate <=> (2S,3R)-3-Hydroxybutane-1,2,3-tricarboxylate. (2S,3R)-3-Hydroxybutane-1,2,3-tricarboxylate <=> (Z)-But-2-ene-1,2,3-tricarboxylate + H2O (R04425, EC 4.2.1.99). Catalysed by aconitate hydratase A / 2-methylisocitrate dehydratase: acnA.
  Acetaldehyde <=> Acetate. Acetaldehyde + NAD+ + H2O <=> Acetate + NADH + H+ (R00710, EC 1.2.1.3). Catalysed by aldehyde dehydrogenase (NAD+): ald_2 (AMEJIAPC_00402); alcohol / (R,R)-butanediol / aldehyde dehydrogenase: adh_2 (AMEJIAPC_01217).
  Acetaldehyde <=> Acetate. Acetaldehyde + NADP+ + H2O <=> Acetate + NADPH + H+ (R00711, EC 1.2.1.-). Catalysed by aldehyde dehydrogenase: adh_1 (AMEJIAPC_01007).
  (S)-Malate <=> Glyoxylate. (S)-Malate + CoA <=> Acetyl-CoA + H2O + Glyoxylate (R00472, EC 2.3.3.9). Catalysed by malate synthase: aceB (AMEJIAPC_00433), glcB (AMEJIAPC_02037).
  Pyruvate <=> Phosphoenolpyruvate. ATP + Pyruvate <=> ADP + Phosphoenolpyruvate (R00200, EC 2.7.1.40). Catalysed by pyruvate kinase: ttuE (AMEJIAPC_01311).
  Pyruvate <=> Acetyl-CoA. Pyruvate + CoA + NAD+ <=> Acetyl-CoA + CO2 + NADH + H+ (R00209, EC 1.2.1.104). Catalysed by pyruvate dehydrogenase E1 component subunit alpha: acoA (AMEJIAPC_01750); pyruvate dehydrogenase E1 component subunit beta: dxs_2 (AMEJIAPC_01751); pyruvate dehydrogenase E1 component: aceE (AMEJIAPC_02342); dihydrolipoyl dehydrogenase: lpd3_1 (AMEJIAPC_01756), lpd3_2 (AMEJIAPC_04006); pyruvate dehydrogenase E2 component (dihydrolipoyllysine-residue acetyltransferase): pdhC (AMEJIAPC_01755).
  (S)-3-Hydroxybutanoyl-CoA <=> Acetoacetyl-CoA. (S)-3-Hydroxybutanoyl-CoA + NADP+ <=> Acetoacetyl-CoA + NADPH + H+ (R01976, EC 1.1.1.157). Catalysed by 3-hydroxybutyryl-CoA dehydrogenase: hbd, mmgB.
  Oxaloacetate <=> Phosphoenolpyruvate. GTP + Oxaloacetate <=> GDP + Phosphoenolpyruvate + CO2 (R00431, EC 4.1.1.32). Catalysed by phosphoenolpyruvate carboxykinase (GTP): pckG (AMEJIAPC_01998).
  Oxaloacetate <=> Phosphoenolpyruvate. ITP + Oxaloacetate <=> IDP + Phosphoenolpyruvate + CO2 (R00726, EC 4.1.1.32). Catalysed by phosphoenolpyruvate carboxykinase (GTP): pckG.
  Adipyl-CoA <=> 5-Carboxy-2-pentenoyl-CoA. Adipyl-CoA + FAD <=> 5-Carboxy-2-pentenoyl-CoA + FADH2 (R06943, EC 1.3.99.-). Catalysed by acyl-CoA dehydrogenase: AMEJIAPC_01994.
